Model Exported from COBRA Toolbox (emilpaulitz/PCM): porphyrin and chlorophyll metabolism
Organism: an organism or community that the file does not name
27 reactions and 20 genes.

- Nicotinamide adenine dinucleotide phosphate - reduced + Divinyl chlorophyllide a ⇌ Nicotinamide adenine dinucleotide phosphate + H+, proton + Chlorophyllide a in the chloroplast. chlorophyllide-a:NADP+ oxidoreductase (EC 1.3.1.75), no gene assigned.
- Nicotinamide adenine dinucleotide phosphate - reduced + H+, proton + L-Glutamyl-tRNA(Glu) ⇌ Nicotinamide adenine dinucleotide phosphate + tRNA(Glu) + S-4-Amino-5-oxopentanoate in the chloroplast. L-glutamate-semialdehyde: NADP+ oxidoreductase(L-glutamyl-tRNA(Glu)-forming) (EC 1.2.1.70), no gene assigned.
- S-4-Amino-5-oxopentanoate → 5-Aminolevulinate in the chloroplast. (S)-4-Amino-5-oxopentanoate 4,5-aminomutase (EC 5.4.3.8), encoded by LOC109837336.
- 2 5-Aminolevulinate → 2 H2O, water + H+, proton + Porphobilinogen in the chloroplast. porphobilinogen synthase (EC 4.2.1.24), no gene assigned.
- H2O, water + 4 Porphobilinogen → 4 Ammonia + Hydroxymethylbilane in the chloroplast. uroporphyrinogen I synthetase d0 (EC 2.5.1.61), encoded by LOC109822088 or LOC109844576.
- Hydroxymethylbilane ⇌ H2O, water + Uroporphyrinogen_III in the chloroplast. URO-synthase_d0 (EC 4.2.1.75), no gene assigned.
- H2O, water + Adenosine 5-triphosphate + Magnesium_cation + Protoporphyrin ⇌ Adenosine 5-diphosphate + Orthophosphate + 3 H+, proton + Magnesium_protoporphyrin in the chloroplast. Mg-protoporphyrin IX magnesio-lyase d0 (EC 6.6.1.1), encoded by (lcl_NC_033798.1_prot_XP_020268622.1_98 and lcl_NC_033794.1_prot_XP_020273053.1_533 and At5g13630) or (lcl_NC_033798.1_prot_XP_020268622.1_98 and At5g13630 and lcl_NC_033794.1_prot_XP_020273053.1_533).
- Nicotinamide adenine dinucleotide phosphate + Divinyl chlorophyllide a ⇌ Nicotinamide adenine dinucleotide phosphate - reduced + 3 H+, proton + Divinylprotochlorophyllide in the chloroplast. chlorophyllide-a:NADP+ 7,8-oxidoreductase (EC 1.3.1.33), no gene assigned.
- Nicotinamide adenine dinucleotide phosphate - reduced + O2, oxygen + H+, proton + Chlorophyllide a → H2O, water + Nicotinamide adenine dinucleotide phosphate + 7(1)-Hydroxychlorophyllide_a in the chloroplast. chlorophyllide-a,NADPH:oxygen 7(1)-oxidoreductase (hydroxylating) (EC 1.14.13.122), encoded by LOC109825569.
- O2, oxygen + 4 H+, proton + 4 Fe2+ ⇌ 2 H2O, water + 4 Fe3+ in the chloroplast. Fe(II):oxygen oxidoreductase; (EC 1.16.3.1), encoded by LOC109830086.
- Nicotinamide adenine dinucleotide phosphate - reduced + O2, oxygen + H+, proton + 7(1)-Hydroxychlorophyllide_a → 2 H2O, water + Nicotinamide adenine dinucleotide phosphate + Chlorophyllide_b in the chloroplast. 7(1)-hydroxychlorophyllide-a,NADPH:oxygen 7(1)-oxidoreductase (EC 1.14.13.122), encoded by LOC109825569.
- 2 H+, proton + [PR010401] Phytyl_diphosphate + Chlorophyllide_b ⇌ Diphosphate, Pyrophosphate + [PR010401] Chlorophyll_b in the chloroplast. chlorophyll synthase (EC 2.5.1.62), encoded by LOC109843060 or lcl_NC_033798.1_prot_XP_020267581.1_702 or lcl_NC_033800.1_prot_XP_020276245.1_739.
- H+, proton + Chlorophyllide a + [PR010401] Phytyl_diphosphate ⇌ Diphosphate, Pyrophosphate + [PR010401] Chlorophyll_a in the chloroplast. chlorophyll synthase (EC 2.5.1.62), encoded by LOC109843060 or lcl_NC_033798.1_prot_XP_020267581.1_702 or lcl_NC_033800.1_prot_XP_020276245.1_739.
- Nicotinamide adenine dinucleotide + 7(1)-Hydroxychlorophyll_a ⇌ Nicotinamide adenine dinucleotide - reduced + [PR010401] Chlorophyll_b in the chloroplast. chlorophyllide b reductase d0 (EC 1.1.1.294), encoded by lcl_NC_033796.1_prot_XP_020256021.1_695 or lcl_NC_033796.1_prot_XP_020256022.1_696 or lcl_NC_033796.1_prot_XP_020256023.1_697.
- Nicotinamide adenine dinucleotide phosphate + 7(1)-Hydroxychlorophyll_a ⇌ Nicotinamide adenine dinucleotide phosphate - reduced + [PR010401] Chlorophyll_b in the chloroplast. chlorophyllide b reductase d0 (EC 1.1.1.294), encoded by lcl_NC_033796.1_prot_XP_020256021.1_695 or lcl_NC_033796.1_prot_XP_020256022.1_696 or lcl_NC_033796.1_prot_XP_020256023.1_697.
- Nicotinamide adenine dinucleotide + 7(1)-Hydroxychlorophyllide_a ⇌ Nicotinamide adenine dinucleotide - reduced + H+, proton + Chlorophyllide_b in the chloroplast. chlorophyllide b reductase d0 (EC 1.1.1.294), encoded by lcl_NC_033796.1_prot_XP_020256021.1_695 or lcl_NC_033796.1_prot_XP_020256022.1_696 or lcl_NC_033796.1_prot_XP_020256023.1_697.
- 2 Nicotinamide adenine dinucleotide phosphate - reduced + 2 O2, oxygen + 2 H+, proton + Chlorophyllide a → 3 H2O, water + 2 Nicotinamide adenine dinucleotide phosphate + Chlorophyllide_b in the chloroplast. chlorophyllide-a oxygenase (EC 1.14.13.122), encoded by LOC109825569.
- Nicotinamide adenine dinucleotide phosphate + 7(1)-Hydroxychlorophyllide_a ⇌ Nicotinamide adenine dinucleotide phosphate - reduced + H+, proton + Chlorophyllide_b in the chloroplast. chlorophyllide b reductase d0 (EC 1.1.1.294), encoded by lcl_NC_033796.1_prot_XP_020256021.1_695 or lcl_NC_033796.1_prot_XP_020256022.1_696 or lcl_NC_033796.1_prot_XP_020256023.1_697.
- 4 H+, proton + Uroporphyrinogen_III → 4 CO2, carbon dioxide + Coproporphyrinogen_III in the chloroplast. uroporphyrinogen III decarboxylase d0 (EC 4.1.1.37), encoded by LOC109820089 or LOC109844341 or lcl_NC_033801.1_prot_XP_020241747.1_3960.
- O2, oxygen + 2 H+, proton + Coproporphyrinogen_III → 2 H2O, water + 2 CO2, carbon dioxide + Protoporphyrinogen_IX in the chloroplast. coproporphyrinogen III oxidase d0 (EC 1.3.3.3), encoded by lcl_NC_033801.1_prot_XP_020242081.1_2794.
- 3 O2, oxygen + Protoporphyrinogen_IX → 3 Hydrogen peroxide + Protoporphyrin in the chloroplast. protoporphyrinogen-IX:oxygen oxidoreductase (EC 1.3.3.4), no gene assigned.
- Protoporphyrin + Fe2+ ⇌ 2 H+, proton + Heme in the chloroplast. protoheme ferro-lyase (protoporphyrin-forming) (EC 4.98.1.1), encoded by lcl_NC_033802.1_prot_XP_020245883.1_486.
- Nicotinamide adenine dinucleotide phosphate - reduced + O2, oxygen + H+, proton + Magnesium protoporphyrin monomethyl ester → H2O, water + Nicotinamide adenine dinucleotide phosphate + 13(1)-Hydroxy-magnesium-protoporphyrin IX 13-monomethyl ester in the chloroplast. magnesium-protoporphyrin IX monomethyl ester (oxidative) cyclase (EC 1.14.13.81), encoded by lcl_NC_033800.1_prot_XP_020273968.1_2069.
- Nicotinamide adenine dinucleotide phosphate - reduced + O2, oxygen + H+, proton + 13(1)-Hydroxy-magnesium-protoporphyrin IX 13-monomethyl ester → 2 H2O, water + Nicotinamide adenine dinucleotide phosphate + 13(1)-Oxo-magnesium-protoporphyrin IX 13-monomethyl ester in the chloroplast. magnesium-protoporphyrin IX monomethyl ester (oxidative) cyclase (EC 1.14.13.81), encoded by lcl_NC_033800.1_prot_XP_020273968.1_2069.
- Nicotinamide adenine dinucleotide phosphate - reduced + O2, oxygen + 13(1)-Oxo-magnesium-protoporphyrin IX 13-monomethyl ester → 2 H2O, water + Nicotinamide adenine dinucleotide phosphate + Divinylprotochlorophyllide in the chloroplast. magnesium-protoporphyrin IX monomethyl ester (oxidative) cyclase (EC 1.14.13.81), encoded by lcl_NC_033800.1_prot_XP_020273968.1_2069.
- S-Adenosylmethionine + Magnesium_protoporphyrin ⇌ Adenosylhomocysteine + Magnesium protoporphyrin monomethyl ester in the chloroplast. S-adenosyl-L-methionine:magnesium-protoporphyrin-IX O-methyltransferase (EC 2.1.1.11), no gene assigned.
- Adenosine 5-triphosphate + Glutamate + tRNA(Glu) → Diphosphate, Pyrophosphate + Adenosine 5-monophosphate + L-Glutamyl-tRNA(Glu) in the chloroplast. glutamate-tRNA synthetase (EC 6.1.1.17), no gene assigned.

Genes: LOC109837336, LOC109825569, LOC109822088, LOC109844576, LOC109820089, LOC109844341, lcl_NC_033801.1_prot_XP_020241747.1_3960, lcl_NC_033801.1_prot_XP_020242081.1_2794, lcl_NC_033798.1_prot_XP_020268622.1_98, lcl_NC_033794.1_prot_XP_020273053.1_533, At5g13630, lcl_NC_033800.1_prot_XP_020273968.1_2069, LOC109843060, lcl_NC_033798.1_prot_XP_020267581.1_702, lcl_NC_033800.1_prot_XP_020276245.1_739, lcl_NC_033796.1_prot_XP_020256021.1_695, lcl_NC_033796.1_prot_XP_020256022.1_696, lcl_NC_033796.1_prot_XP_020256023.1_697, LOC109830086, lcl_NC_033802.1_prot_XP_020245883.1_486